trehalose degradation II (cytosolic) in an organism or community that the file does not name
Subsystem of AC (cumbof/muODE), a genome-scale metabolic model of an organism or community that the file does not name. It holds 37 reactions and 1 gene.

1. ATP:D-glucose 6-phosphotransferase (rxn00216_c0), EC 2.7.1.1, 2.7.1.2
   D-Glucose + ATP => H+ + ADP + D-glucose-6-phosphate  (cytosol)
   Genes: CP102254_1_2760

2. ITP:D-glucose 6-phosphotransferase (rxn00518_c0), EC 2.7.1.1, 2.7.1.2
   D-Glucose + ITP => H+ + D-glucose-6-phosphate + IDP  (cytosol)
   Genes: CP102254_1_2760

3. ATP:D-fructose 6-phosphotransferase (rxn00547_c0), EC 2.7.1.1, 2.7.1.2
   ATP + D-Fructose => H+ + ADP + D-fructose-6-phosphate  (cytosol)
   Genes: CP102254_1_2760

4. ITP:D-fructose 6-phosphotransferase (rxn00635_c0), EC 2.7.1.1, 2.7.1.2
   ITP + D-Fructose => H+ + IDP + D-fructose-6-phosphate  (cytosol)
   Genes: CP102254_1_2760

5. dATP:D-glucose 6-phosphotransferase (rxn00841_c0), EC 2.7.1.1, 2.7.1.2
   D-Glucose + dATP => H+ + D-glucose-6-phosphate + dADP  (cytosol)
   Genes: CP102254_1_2760

6. dATP:D-fructose 6-phosphotransferase (rxn00842_c0), EC 2.7.1.1, 2.7.1.2
   D-Fructose + dATP => H+ + D-fructose-6-phosphate + dADP  (cytosol)
   Genes: CP102254_1_2760

7. ATP:D-mannose 6-phosphotransferase (rxn00975_c0), EC 2.7.1.1, 2.7.1.2
   ATP + D-Mannose => H+ + ADP + D-mannose-6-phosphate  (cytosol)
   Genes: CP102254_1_2760

8. ITP:D-mannose 6-phosphotransferase (rxn00976_c0), EC 2.7.1.1, 2.7.1.2
   ITP + D-Mannose => H+ + IDP + D-mannose-6-phosphate  (cytosol)
   Genes: CP102254_1_2760

9. dATP:D-mannose 6-phosphotransferase (rxn00978_c0), EC 2.7.1.1, 2.7.1.2
   dATP + D-Mannose => H+ + D-mannose-6-phosphate + dADP  (cytosol)
   Genes: CP102254_1_2760

10. ATP:beta-D-glucose 6-phosphotransferase (rxn01169_c0), EC 2.7.1.1, 2.7.1.2
   beta-D-Glucose + ATP => H+ + ADP + beta-D-Glucose 6-phosphate  (cytosol)
   Genes: CP102254_1_2760

11. ATP:D-glucosamine 6-phosphotransferase (rxn01439_c0), EC 2.7.1.1, 2.7.1.2
   ATP + GLUM => H+ + ADP + D-Glucosamine phosphate  (cytosol)
   Genes: CP102254_1_2760

12. ITP:D-glucosamine 6-phosphotransferase (rxn01442_c0), EC 2.7.1.1, 2.7.1.2
   ITP + GLUM => H+ + IDP + D-Glucosamine phosphate  (cytosol)
   Genes: CP102254_1_2760

13. dATP:D-glucosamine 6-phosphotransferase (rxn01443_c0), EC 2.7.1.1, 2.7.1.2
   dATP + GLUM => H+ + D-Glucosamine phosphate + dADP  (cytosol)
   Genes: CP102254_1_2760

14. ATP:D-hexose 6-phosphotransferase (rxn02042_c0), EC 2.7.1.1, 2.7.1.2
   ATP + D-Hexose => ADP + D-Hexose 6-phosphate  (cytosol)
   Genes: CP102254_1_2760

15. ITP:D-hexose 6-phosphotransferase (rxn02043_c0), EC 2.7.1.1, 2.7.1.2
   ITP + D-Hexose => IDP + D-Hexose 6-phosphate  (cytosol)
   Genes: CP102254_1_2760

16. dATP:D-hexose 6-phosphotransferase (rxn02044_c0), EC 2.7.1.1, 2.7.1.2
   dATP + D-Hexose => dADP + D-Hexose 6-phosphate  (cytosol)
   Genes: CP102254_1_2760

17. ATP:D-hexose 6-phosphotransferase (rxn02057_c0), EC 2.7.1.1, 2.7.1.2
   ATP + Sorbitol => H+ + ADP + Sorbitol 6-phosphate  (cytosol)
   Genes: CP102254_1_2760

18. ITP:D-hexose 6-phosphotransferase (rxn02059_c0), EC 2.7.1.1, 2.7.1.2
   ITP + Sorbitol => H+ + IDP + Sorbitol 6-phosphate  (cytosol)
   Genes: CP102254_1_2760

19. dATP:D-hexose 6-phosphotransferase (rxn02060_c0), EC 2.7.1.1, 2.7.1.2
   dATP + Sorbitol => H+ + dADP + Sorbitol 6-phosphate  (cytosol)
   Genes: CP102254_1_2760

20. ITP:D-glucose 6-phosphotransferase (rxn15058_c0), EC 2.7.1.1, 2.7.1.2
   ITP + ALPHA-D-GLUCOSE => H+ + IDP + 6-O-phosphonato-alpha-D-glucopyranose  (cytosol)
   Genes: CP102254_1_2760

21. ITP:D-glucose 6-phosphotransferase (rxn15059_c0), EC 2.7.1.1, 2.7.1.2
   beta-D-Glucose + ITP => H+ + IDP + beta-D-Glucose 6-phosphate  (cytosol)
   Genes: CP102254_1_2760

22. ATP:D-fructose 6-phosphotransferase (rxn15081_c0), EC 2.7.1.1, 2.7.1.2
   ATP + D-Fructose => H+ + ADP + 6-O-phosphonato-beta-D-fructofuranose  (cytosol)
   Genes: CP102254_1_2760

23. ITP:D-fructose 6-phosphotransferase (rxn15084_c0), EC 2.7.1.1, 2.7.1.2
   ITP + D-Fructose => H+ + IDP + 6-O-phosphonato-beta-D-fructofuranose  (cytosol)
   Genes: CP102254_1_2760

24. dATP:D-glucose 6-phosphotransferase (rxn15148_c0), EC 2.7.1.1, 2.7.1.2
   dATP + ALPHA-D-GLUCOSE => H+ + dADP + 6-O-phosphonato-alpha-D-glucopyranose  (cytosol)
   Genes: CP102254_1_2760

25. dATP:D-glucose 6-phosphotransferase (rxn15149_c0), EC 2.7.1.1, 2.7.1.2
   beta-D-Glucose + dATP => H+ + dADP + beta-D-Glucose 6-phosphate  (cytosol)
   Genes: CP102254_1_2760

26. dATP:D-fructose 6-phosphotransferase (rxn15150_c0), EC 2.7.1.1, 2.7.1.2
   D-Fructose + dATP => H+ + dADP + 6-O-phosphonato-beta-D-fructofuranose  (cytosol)
   Genes: CP102254_1_2760

27. ATP:D-mannose 6-phosphotransferase (rxn15173_c0), EC 2.7.1.1, 2.7.1.2
   ATP + ALPHA-D-MANNOSE => H+ + ADP + D-mannose-6-phosphate  (cytosol)
   Genes: CP102254_1_2760

28. ATP:D-mannose 6-phosphotransferase (rxn15174_c0), EC 2.7.1.1, 2.7.1.2
   ATP + beta-D-Mannose => H+ + ADP + D-mannose-6-phosphate  (cytosol)
   Genes: CP102254_1_2760

29. ITP:D-mannose 6-phosphotransferase (rxn15175_c0), EC 2.7.1.1, 2.7.1.2
   ITP + ALPHA-D-MANNOSE => H+ + IDP + D-mannose-6-phosphate  (cytosol)
   Genes: CP102254_1_2760

30. ITP:D-mannose 6-phosphotransferase (rxn15176_c0), EC 2.7.1.1, 2.7.1.2
   ITP + beta-D-Mannose => H+ + IDP + D-mannose-6-phosphate  (cytosol)
   Genes: CP102254_1_2760

31. dATP:D-mannose 6-phosphotransferase (rxn15180_c0), EC 2.7.1.1, 2.7.1.2
   dATP + ALPHA-D-MANNOSE => H+ + D-mannose-6-phosphate + dADP  (cytosol)
   Genes: CP102254_1_2760

32. dATP:D-mannose 6-phosphotransferase (rxn15181_c0), EC 2.7.1.1, 2.7.1.2
   dATP + beta-D-Mannose => H+ + D-mannose-6-phosphate + dADP  (cytosol)
   Genes: CP102254_1_2760

33. ATP:alpha-D-glucose 6-phosphotransferase (rxn15249_c0), EC 2.7.1.1, 2.7.1.2
   ATP + ALPHA-D-GLUCOSE => H+ + ADP + 6-O-phosphonato-alpha-D-glucopyranose  (cytosol)
   Genes: CP102254_1_2760

34. ATP:D-glucosamine 6-phosphotransferase (rxn15284_c0), EC 2.7.1.1, 2.7.1.2
   ATP + beta-D-Glucosamine => H+ + ADP + D-Glucosamine phosphate  (cytosol)
   Genes: CP102254_1_2760

35. ITP:D-glucosamine 6-phosphotransferase (rxn15287_c0), EC 2.7.1.1, 2.7.1.2
   ITP + beta-D-Glucosamine => H+ + IDP + D-Glucosamine phosphate  (cytosol)
   Genes: CP102254_1_2760

36. dATP:D-glucosamine 6-phosphotransferase (rxn15288_c0), EC 2.7.1.1, 2.7.1.2
   dATP + beta-D-Glucosamine => H+ + D-Glucosamine phosphate + dADP  (cytosol)
   Genes: CP102254_1_2760

37. ATP:D-fructose 6-phosphotransferase (rxn15435_c0), EC 2.7.1.1, 2.7.1.2
   ATP + FRUCTOSE => H+ + ADP + 6-O-phosphonato-beta-D-fructofuranose  (cytosol)
   Genes: CP102254_1_2760